One subsystem of AGORA2 Enterococcus faecalis T14, a genome-scale metabolic model of Enterococcus faecalis T14, version 2.01: 4 reactions and 6 genes.

1. Citrate Lyase, EC 4.1.3.6
   Citrate => Acetate + Oxaloacetate  (cytosol)
   Genes: UCQ_RS03745 or UCQ_RS03740 or UCQ_RS03750

2. Malate Dehydrogenase, EC 1.1.1.299, 1.1.1.37
   L-malate + NAD+ <=> H+ + NADH + Oxaloacetate  (cytosol)
   Genes: 1158626.3.271_38.peg or 1158626.3.622_38.peg

3. fumarate reductase, EC 1.3.99.1
   Fumarate + Ubiquinol-8 => Ubiquinone-8 + Succinate  (cytosol)

4. succinate dehydrogenase, EC 1.3.5.2
   FAD + Succinate <=> FADH2 + Fumarate  (cytosol)
   Genes: UCQ_RS14995

Genes: UCQ_RS03745, UCQ_RS03740, UCQ_RS03750, 1158626.3.271_38.peg, 1158626.3.622_38.peg, UCQ_RS14995

Subsystem: Citric acid cycle